AGORA2 Escherichia coli KTE139: Beta-alanine metabolism
Organism: Escherichia coli KTE139
8 reactions and 18 genes.

1. Aminobutyraldehyde Dehydrogenase, EC 1.2.1.-, 1.2.1.19, 1.2.1.3
   4-Aminobutanal + H2O + NAD+ => 4-Aminobutanoate + 2 H+ + NADH  (cytosol)
   Genes: (WP_000115931.1 or WP_000183978.1 or WP_000153502.1) or WK3_RS15120 or (WP_001289165.1 or WP_000799949.1 or WK3_RS05735) or WK3_RS15230

2. 4-Aminobutyraldehyde:nad[c]+ oxidoreductase, EC 1.2.1.3
   4-Aminobutanal + H2O + NADP+ <=> 4-Aminobutanoate + 2 H+ + NADPH  (cytosol)
   Genes: WP_000153502.1 or WP_000183978.1 or WP_000115931.1

3. Aspartate 1-Decarboxylase, EC 4.1.1.11, 4.1.1.15
   L-aspartate + H+ => beta-alanine + CO2  (cytosol)
   Genes: 1169389.3.218.peg

4. beta-Alanyl-N(pai)-methyl-L-histidine hydrolase
   Anserine + H2O <=> 3-Methylhistidine + beta-alanine  (cytosol)
   Genes: WP_000444561.1

5. N-(D-1-carboxyethyl)-beta-alanine:NAD+ oxidoreductase(beta-alanine-forming)
   beta-Alanopine + H2O + NAD+ <=> beta-alanine + H+ + NADH + Pyruvate  (cytosol)
   Genes: WK3_RS21915 or WK3_RS00230 or WP_000624375.1

6. N-Acetyl-beta-alanine amidohydrolase
   H2O + N-Acetyl-beta-alanine <=> Acetate + beta-alanine  (cytosol)
   Genes: WK3_RS18760 or WP_001296436.1 or WP_000271154.1

7. beta-Alanyl-CoA cmmonia-lyase
   beta-Alanyl-CoA <=> H+ + Ammonium + acryloyl-CoA(4-)  (cytosol)
   Genes: WP_001230098.1 or WK3_RS02905

8. Beta-Aminopropion Aldehyde:NAD+ Oxidoreductase
   beta-Aminopropion aldehyde + H2O + NAD+ => beta-alanine + 2 H+ + NADH  (cytosol)
   Genes: (WP_000115931.1 or WP_000183978.1 or WP_000153502.1) or WK3_RS15230